bin25.mdl (vicru93/Community-scale-metabolic-modelling-in-AD): Reactions with no subsystem (part 2 of 2)
Organism: an organism or community that the file does not name
87 reactions and 228 genes.

- CTP + 1,2-dianteisopentadecanoyl-sn-glycerol 3-phosphate => PPi + H+ + CDP-1,2-dianteisopentadecanoylglycerol in the cytosol. anteisopentadecanoyl-phosphatidate cytidylyltransferase (EC 2.7.7.41), encoded by bin25_IDBA_re-assembly_contigs.fa_assembly.RAST.CDS.1195_mRNA and bin25_IDBA_re-assembly_contigs.fa_assembly.RAST.CDS.1195.
- Glycerol-3-phosphate + CDP-1,2-dianteisopentadecanoylglycerol <=> CMP + Dianteisopentadecanoylphosphatidylglycerophosphate in the cytosol. anteisopentadecanoyl-CDPdiacylglycerol:sn-glycerol-3-phosphate 3-phosphatidyltransferase (EC 2.7.8.5), encoded by bin25_IDBA_re-assembly_contigs.fa_assembly.RAST.CDS.1950 and bin25_IDBA_re-assembly_contigs.fa_assembly.RAST.CDS.1950_mRNA.
- UDP-glucose + 1,2-Diisoheptadecanoyl-sn-glycerol <=> UDP + Monoglucosyl-1,2 diisoheptadecanoylglycerol in the cytosol. isoheptadecanoyl-UDP-glucosyltransferase (monoglucosyl), encoded by bin25_IDBA_re-assembly_contigs.fa_assembly.RAST.CDS.42 and bin25_IDBA_re-assembly_contigs.fa_assembly.RAST.CDS.42_mRNA.
- UDP-glucose + Monoglucosyl-1,2 diisoheptadecanoylglycerol <=> UDP + Diglucosyl-1,2 diisoheptadecanoylglycerol in the cytosol. isoheptadecanoyl-UDP-glucosyltransferase (diglucosyl), encoded by bin25_IDBA_re-assembly_contigs.fa_assembly.RAST.CDS.42 and bin25_IDBA_re-assembly_contigs.fa_assembly.RAST.CDS.42_mRNA.
- CTP + 1,2-dianteisoheptadecanoyl-sn-glycerol 3-phosphate => PPi + H+ + CDP-1,2-dianteisoheptadecanoylglycerol in the cytosol. anteisoheptadecanoyl-phosphatidate cytidylyltransferase (EC 2.7.7.41), encoded by bin25_IDBA_re-assembly_contigs.fa_assembly.RAST.CDS.1195_mRNA and bin25_IDBA_re-assembly_contigs.fa_assembly.RAST.CDS.1195.
- Glycerol-3-phosphate + CDP-1,2-dianteisoheptadecanoylglycerol <=> CMP + Dianteisoheptadecanoylphosphatidylglycerophosphate in the cytosol. anteisoheptadecanoyl-CDPdiacylglycerol:sn-glycerol-3-phosphate 3-phosphatidyltransferase (EC 2.7.8.5), encoded by bin25_IDBA_re-assembly_contigs.fa_assembly.RAST.CDS.1950 and bin25_IDBA_re-assembly_contigs.fa_assembly.RAST.CDS.1950_mRNA.
- hexadecanoyl-acp + Malonyl-acyl-carrierprotein- => CO2 + ACP + 3-Oxooctodecanoyl-ACP in the cytosol. 3-Oxooctodecanoyl-ACP:malonyl-[acyl-carrier-protein] C-acyltransferase (decarboxylating) (EC 2.3.1.0), encoded by bin25_IDBA_re-assembly_contigs.fa_assembly.RAST.CDS.1959 and bin25_IDBA_re-assembly_contigs.fa_assembly.RAST.CDS.1959_mRNA.
- NADPH + H+ + 3-Oxooctodecanoyl-ACP <=> NADP + 3-Hydroxyoctodecanoyl-ACP in the cytosol. 3-Hydroxyoctodecanoyl-ACP:NADP+ oxidoreductase (EC 1.1.1.0), encoded by bin25_IDBA_re-assembly_contigs.fa_assembly.RAST.CDS.1958.
- 24 UDP-N-acetylglucosamine + Isopentadecanoyllipoteichoic acid (n=24), linked, unsubstituted <=> 24 UDP + Isopentadecanoyllipoteichoic acid (n=24), linked, N-acetyl-D-glucosamine in the cytosol. isopentadecanoyl-lipoteichoic acid synthesis (n=24), linked, N-acetylglucosamine substituted (EC 2.7.8.-), encoded by bin25_IDBA_re-assembly_contigs.fa_assembly.RAST.CDS.369 and bin25_IDBA_re-assembly_contigs.fa_assembly.RAST.CDS.369_mRNA.
- 0.516638 dATP + 0.516638 dGTP + 0.516638 dCTP + 0.516638 TTP => DNA + 2.06655 PPi in the cytosol. DNA synthesis, encoded by bin25_IDBA_re-assembly_contigs.fa_assembly.RAST.CDS.1524_mRNA and bin25_IDBA_re-assembly_contigs.fa_assembly.RAST.CDS.1446_mRNA and bin25_IDBA_re-assembly_contigs.fa_assembly.RAST.CDS.1728_mRNA and bin25_IDBA_re-assembly_contigs.fa_assembly.RAST.CDS.1524 and bin25_IDBA_re-assembly_contigs.fa_assembly.RAST.CDS.699_mRNA and bin25_IDBA_re-assembly_contigs.fa_assembly.RAST.CDS.444_mRNA and bin25_IDBA_re-assembly_contigs.fa_assembly.RAST.CDS.1728 and bin25_IDBA_re-assembly_contigs.fa_assembly.RAST.CDS.1886 and bin25_IDBA_re-assembly_contigs.fa_assembly.RAST.CDS.415_mRNA and bin25_IDBA_re-assembly_contigs.fa_assembly.RAST.CDS.1949_mRNA and bin25_IDBA_re-assembly_contigs.fa_assembly.RAST.CDS.2058_mRNA and bin25_IDBA_re-assembly_contigs.fa_assembly.RAST.CDS.455_mRNA and bin25_IDBA_re-assembly_contigs.fa_assembly.RAST.CDS.705_mRNA and bin25_IDBA_re-assembly_contigs.fa_assembly.RAST.CDS.1892 and bin25_IDBA_re-assembly_contigs.fa_assembly.RAST.CDS.1493_mRNA and bin25_IDBA_re-assembly_contigs.fa_assembly.RAST.CDS.1886_mRNA and bin25_IDBA_re-assembly_contigs.fa_assembly.RAST.CDS.2058 and bin25_IDBA_re-assembly_contigs.fa_assembly.RAST.CDS.1955_mRNA and bin25_IDBA_re-assembly_contigs.fa_assembly.RAST.CDS.1492 and bin25_IDBA_re-assembly_contigs.fa_assembly.RAST.CDS.1414 and bin25_IDBA_re-assembly_contigs.fa_assembly.RAST.CDS.1493 and bin25_IDBA_re-assembly_contigs.fa_assembly.RAST.CDS.478 and bin25_IDBA_re-assembly_contigs.fa_assembly.RAST.CDS.142 and bin25_IDBA_re-assembly_contigs.fa_assembly.RAST.CDS.699 and bin25_IDBA_re-assembly_contigs.fa_assembly.RAST.CDS.455 and bin25_IDBA_re-assembly_contigs.fa_assembly.RAST.CDS.478_mRNA and bin25_IDBA_re-assembly_contigs.fa_assembly.RAST.CDS.705 and bin25_IDBA_re-assembly_contigs.fa_assembly.RAST.CDS.1892_mRNA and bin25_IDBA_re-assembly_contigs.fa_assembly.RAST.CDS.143_mRNA and bin25_IDBA_re-assembly_contigs.fa_assembly.RAST.CDS.1492_mRNA and bin25_IDBA_re-assembly_contigs.fa_assembly.RAST.CDS.781 and bin25_IDBA_re-assembly_contigs.fa_assembly.RAST.CDS.142_mRNA and bin25_IDBA_re-assembly_contigs.fa_assembly.RAST.CDS.1536_mRNA and bin25_IDBA_re-assembly_contigs.fa_assembly.RAST.CDS.1949 and bin25_IDBA_re-assembly_contigs.fa_assembly.RAST.CDS.1536 and bin25_IDBA_re-assembly_contigs.fa_assembly.RAST.CDS.1955 and bin25_IDBA_re-assembly_contigs.fa_assembly.RAST.CDS.143 and bin25_IDBA_re-assembly_contigs.fa_assembly.RAST.CDS.415 and bin25_IDBA_re-assembly_contigs.fa_assembly.RAST.CDS.444 and bin25_IDBA_re-assembly_contigs.fa_assembly.RAST.CDS.781_mRNA and bin25_IDBA_re-assembly_contigs.fa_assembly.RAST.CDS.1446 and bin25_IDBA_re-assembly_contigs.fa_assembly.RAST.CDS.1414_mRNA.
- H2O + trdox + Peptide-L-methionine <=> trdrd + Peptide-L-methionine (R)-S-oxide in the cytosol. peptide-methionine:thioredoxin-disulfide S-oxidoreductase (EC 1.8.4.12), encoded by bin25_IDBA_re-assembly_contigs.fa_assembly.RAST.CDS.296_mRNA and bin25_IDBA_re-assembly_contigs.fa_assembly.RAST.CDS.296.
- UDP-glucose + 1,2-Diisohexadecanoyl-sn-glycerol <=> UDP + Monoglucosyl-1,2 diisohexadecanoylglycerol in the cytosol. isohexadecanoyl-UDP-glucosyltransferase (monoglucosyl), encoded by bin25_IDBA_re-assembly_contigs.fa_assembly.RAST.CDS.42 and bin25_IDBA_re-assembly_contigs.fa_assembly.RAST.CDS.42_mRNA.
- UDP-glucose + Monoglucosyl-1,2 diisohexadecanoylglycerol <=> UDP + Diglucosyl-1,2 diisohexadecanoylglycerol in the cytosol. isohexadecanoyl-UDP-glucosyltransferase (diglucosyl), encoded by bin25_IDBA_re-assembly_contigs.fa_assembly.RAST.CDS.42 and bin25_IDBA_re-assembly_contigs.fa_assembly.RAST.CDS.42_mRNA.
- UDP-glucose + 1,2-Diacyl-sn-glycerol dihexadecanoyl <=> UDP + Monoglucosyl-1,2 dipalmitoylglycerol in the cytosol. palmitoyl-UDP-glucosyltransferase (monoglucosyl), encoded by bin25_IDBA_re-assembly_contigs.fa_assembly.RAST.CDS.42 and bin25_IDBA_re-assembly_contigs.fa_assembly.RAST.CDS.42_mRNA.
- UDP-glucose + Monoglucosyl-1,2 dipalmitoylglycerol <=> UDP + Diglucosyl-1,2 dipalmitoylglycerol in the cytosol. palmitoyl-UDP-glucosyltransferase (diglucosyl), encoded by bin25_IDBA_re-assembly_contigs.fa_assembly.RAST.CDS.42 and bin25_IDBA_re-assembly_contigs.fa_assembly.RAST.CDS.42_mRNA.
- 24 UDP-N-acetylglucosamine + Stearoyllipoteichoic acid (n=24), linked, unsubstituted <=> 24 UDP + Stearoyllipoteichoic acid (n=24), linked, N-acetyl-D-glucosamine in the cytosol. stearoyl-lipoteichoic acid synthesis (n=24), linked, N-acetylglucosamine substituted (EC 2.7.8.-), encoded by bin25_IDBA_re-assembly_contigs.fa_assembly.RAST.CDS.369 and bin25_IDBA_re-assembly_contigs.fa_assembly.RAST.CDS.369_mRNA.
- CTP + 1,2-diisopentadecanoyl-sn-glycerol 3-phosphate => PPi + H+ + CDP-1,2-diisopentadecanoylglycerol in the cytosol. isopentadecanoyl-phosphatidate cytidylyltransferase (EC 2.7.7.41), encoded by bin25_IDBA_re-assembly_contigs.fa_assembly.RAST.CDS.1195_mRNA and bin25_IDBA_re-assembly_contigs.fa_assembly.RAST.CDS.1195.
- Glycerol-3-phosphate + CDP-1,2-diisopentadecanoylglycerol <=> CMP + Diisopentadecanoylphosphatidylglycerophosphate in the cytosol. isopentadecanoyl-CDPdiacylglycerol:sn-glycerol-3-phosphate 3-phosphatidyltransferase (EC 2.7.8.5), encoded by bin25_IDBA_re-assembly_contigs.fa_assembly.RAST.CDS.1950 and bin25_IDBA_re-assembly_contigs.fa_assembly.RAST.CDS.1950_mRNA.
- 24 UDP-N-acetylglucosamine + Isohexadecanoyllipoteichoic acid (n=24), linked, unsubstituted <=> 24 UDP + Isohexadecanoyllipoteichoic acid (n=24), linked, N-acetyl-D-glucosamine in the cytosol. isohexadecanoyl-lipoteichoic acid synthesis (n=24), linked, N-acetylglucosamine substituted (EC 2.7.8.-), encoded by bin25_IDBA_re-assembly_contigs.fa_assembly.RAST.CDS.369 and bin25_IDBA_re-assembly_contigs.fa_assembly.RAST.CDS.369_mRNA.
- H2O + cellobiose 6-phoshate => D-Glucose + D-glucose-6-phosphate in the cytosol. 6-phospho-beta-D-glucosyl-(1->4)-D-glucose 6-phosphoglucohydrolase (EC 3.2.1.86), encoded by bin25_IDBA_re-assembly_contigs.fa_assembly.RAST.CDS.1108 and bin25_IDBA_re-assembly_contigs.fa_assembly.RAST.CDS.286 and bin25_IDBA_re-assembly_contigs.fa_assembly.RAST.CDS.76_mRNA and bin25_IDBA_re-assembly_contigs.fa_assembly.RAST.CDS.286_mRNA and bin25_IDBA_re-assembly_contigs.fa_assembly.RAST.CDS.1202_mRNA and bin25_IDBA_re-assembly_contigs.fa_assembly.RAST.CDS.76 and bin25_IDBA_re-assembly_contigs.fa_assembly.RAST.CDS.686 and bin25_IDBA_re-assembly_contigs.fa_assembly.RAST.CDS.1202 and bin25_IDBA_re-assembly_contigs.fa_assembly.RAST.CDS.686_mRNA and bin25_IDBA_re-assembly_contigs.fa_assembly.RAST.CDS.748 and bin25_IDBA_re-assembly_contigs.fa_assembly.RAST.CDS.748_mRNA and bin25_IDBA_re-assembly_contigs.fa_assembly.RAST.CDS.1108_mRNA.
- Phosphate + Glycogen <=> Glucose-1-phosphate + glycogen(n-1) in the cytosol. 1,4-alpha-glucan-branching enzyme, encoded by bin25_IDBA_re-assembly_contigs.fa_assembly.RAST.CDS.1785 and bin25_IDBA_re-assembly_contigs.fa_assembly.RAST.CDS.1785_mRNA.
- 0.524496 ATP + 0.644609 GTP + 0.400378 CTP + 0.432409 UTP => mRNA + 2.00189 PPi in the cytosol. mRNA synthesis, encoded by bin25_IDBA_re-assembly_contigs.fa_assembly.RAST.CDS.1948_mRNA and bin25_IDBA_re-assembly_contigs.fa_assembly.RAST.CDS.1622 and bin25_IDBA_re-assembly_contigs.fa_assembly.RAST.CDS.30 and bin25_IDBA_re-assembly_contigs.fa_assembly.RAST.CDS.1973 and bin25_IDBA_re-assembly_contigs.fa_assembly.RAST.CDS.551_mRNA and bin25_IDBA_re-assembly_contigs.fa_assembly.RAST.CDS.551 and bin25_IDBA_re-assembly_contigs.fa_assembly.RAST.CDS.1101 and bin25_IDBA_re-assembly_contigs.fa_assembly.RAST.CDS.1622_mRNA and bin25_IDBA_re-assembly_contigs.fa_assembly.RAST.CDS.1973_mRNA and bin25_IDBA_re-assembly_contigs.fa_assembly.RAST.CDS.30_mRNA and bin25_IDBA_re-assembly_contigs.fa_assembly.RAST.CDS.29_mRNA and bin25_IDBA_re-assembly_contigs.fa_assembly.RAST.CDS.1948 and bin25_IDBA_re-assembly_contigs.fa_assembly.RAST.CDS.698_mRNA and bin25_IDBA_re-assembly_contigs.fa_assembly.RAST.CDS.1101_mRNA and bin25_IDBA_re-assembly_contigs.fa_assembly.RAST.CDS.1627 and bin25_IDBA_re-assembly_contigs.fa_assembly.RAST.CDS.698 and bin25_IDBA_re-assembly_contigs.fa_assembly.RAST.CDS.145_mRNA and bin25_IDBA_re-assembly_contigs.fa_assembly.RAST.CDS.29 and bin25_IDBA_re-assembly_contigs.fa_assembly.RAST.CDS.898 and bin25_IDBA_re-assembly_contigs.fa_assembly.RAST.CDS.1627_mRNA and bin25_IDBA_re-assembly_contigs.fa_assembly.RAST.CDS.552_mRNA and bin25_IDBA_re-assembly_contigs.fa_assembly.RAST.CDS.552 and bin25_IDBA_re-assembly_contigs.fa_assembly.RAST.CDS.145 and bin25_IDBA_re-assembly_contigs.fa_assembly.RAST.CDS.898_mRNA.
- UDP-glucose + 1,2-Diisopentadecanoyl-sn-glycerol <=> UDP + Monoglucosyl-1,2 diisopentadecanoylglycerol in the cytosol. isopentadecanoyl-UDP-glucosyltransferase (monoglucosyl), encoded by bin25_IDBA_re-assembly_contigs.fa_assembly.RAST.CDS.42 and bin25_IDBA_re-assembly_contigs.fa_assembly.RAST.CDS.42_mRNA.
- UDP-glucose + Monoglucosyl-1,2 diisopentadecanoylglycerol <=> UDP + Diglucosyl-1,2 diisopentadecanoylglycerol in the cytosol. isopentadecanoyl-UDP-glucosyltransferase (diglucosyl), encoded by bin25_IDBA_re-assembly_contigs.fa_assembly.RAST.CDS.42 and bin25_IDBA_re-assembly_contigs.fa_assembly.RAST.CDS.42_mRNA.
- UDP-glucose + 1,2-Diacyl-sn-glycerol ditetradecanoyl <=> UDP + Monoglucosyl-1,2 dimyristoylglycerol in the cytosol. myristoyl-UDP-glucosyltransferase (monoglucosyl), encoded by bin25_IDBA_re-assembly_contigs.fa_assembly.RAST.CDS.42 and bin25_IDBA_re-assembly_contigs.fa_assembly.RAST.CDS.42_mRNA.
- UDP-glucose + Monoglucosyl-1,2 dimyristoylglycerol <=> UDP + Diglucosyl-1,2 dimyristoylglycerol in the cytosol. myristoyl-UDP-glucosyltransferase (diglucosyl), encoded by bin25_IDBA_re-assembly_contigs.fa_assembly.RAST.CDS.42 and bin25_IDBA_re-assembly_contigs.fa_assembly.RAST.CDS.42_mRNA.
- 24 UDP-N-acetylglucosamine + Myristoyllipoteichoic acid (n=24), linked, unsubstituted <=> 24 UDP + Myristoyllipoteichoic acid (n=24), linked, N-acetyl-D-glucosamine in the cytosol. myristoyl-lipoteichoic acid synthesis (n=24), linked, N-acetylglucosamine substituted (EC 2.7.8.-), encoded by bin25_IDBA_re-assembly_contigs.fa_assembly.RAST.CDS.369 and bin25_IDBA_re-assembly_contigs.fa_assembly.RAST.CDS.369_mRNA.
- H2O + Cystathionine => NH3 + Pyruvate + Homocysteine in the cytosol. Cystathionine L-homocysteine-lyase (deaminating) (EC 4.4.1.8), encoded by bin25_IDBA_re-assembly_contigs.fa_assembly.RAST.CDS.1142_mRNA and bin25_IDBA_re-assembly_contigs.fa_assembly.RAST.CDS.1142.
- Pyruvate + UTP => UDP + Phosphoenolpyruvate + H+ in the cytosol. UTP:pyruvate 2-O-phosphotransferase (EC 2.7.1.40), encoded by bin25_IDBA_re-assembly_contigs.fa_assembly.RAST.CDS.2025.
- Pyruvate + CTP => Phosphoenolpyruvate + H+ + CDP in the cytosol. CTP:pyruvate 2-O-phosphotransferase (EC 2.7.1.40), encoded by bin25_IDBA_re-assembly_contigs.fa_assembly.RAST.CDS.2025.
- CTP + 1,2-diisoheptadecanoyl-sn-glycerol 3-phosphate => PPi + H+ + CDP-1,2-diisoheptadecanoylglycerol in the cytosol. isoheptadecanoyl-phosphatidate cytidylyltransferase (EC 2.7.7.41), encoded by bin25_IDBA_re-assembly_contigs.fa_assembly.RAST.CDS.1195_mRNA and bin25_IDBA_re-assembly_contigs.fa_assembly.RAST.CDS.1195.
- Glycerol-3-phosphate + CDP-1,2-diisoheptadecanoylglycerol <=> CMP + Diisoheptadecanoylphosphatidylglycerophosphate in the cytosol. isoheptadecanoyl-CDPdiacylglycerol:sn-glycerol-3-phosphate 3-phosphatidyltransferase (EC 2.7.8.5), encoded by bin25_IDBA_re-assembly_contigs.fa_assembly.RAST.CDS.1950 and bin25_IDBA_re-assembly_contigs.fa_assembly.RAST.CDS.1950_mRNA.
- 24 UDP-N-acetylglucosamine + Isotetradecanoyllipoteichoic acid (n=24), linked, unsubstituted <=> 24 UDP + Isotetradecanoyllipoteichoic acid (n=24), linked, N-acetyl-D-glucosamine in the cytosol. isotetradecanoyl-lipoteichoic acid synthesis (n=24), linked, N-acetylglucosamine substituted (EC 2.7.8.-), encoded by bin25_IDBA_re-assembly_contigs.fa_assembly.RAST.CDS.369 and bin25_IDBA_re-assembly_contigs.fa_assembly.RAST.CDS.369_mRNA.
- Isopentenyldiphosphate + trans,trans,cis-Geranylgeranyl diphosphate => PPi + H+ + ditrans,dicis-Pentaprenyl diphosphate in the cytosol. trans,trans,cis-geranylgeranyl-diphosphate:isopentenyl-diphosphategeranylgeranylcistransferase (EC 2.5.1.-, 2.5.1.31), encoded by bin25_IDBA_re-assembly_contigs.fa_assembly.RAST.CDS.1196_mRNA and bin25_IDBA_re-assembly_contigs.fa_assembly.RAST.CDS.1196.
- Isopentenyldiphosphate + ditrans,dicis-Pentaprenyl diphosphate => PPi + H+ + ditrans,tricis-Hexaprenyl diphosphate in the cytosol. ditrans,dicis-pentaprenyl-diphosphate:isopentenyl-diphosphatepentaprenylcistransferase (EC 2.5.1.-, 2.5.1.31), encoded by bin25_IDBA_re-assembly_contigs.fa_assembly.RAST.CDS.1196_mRNA and bin25_IDBA_re-assembly_contigs.fa_assembly.RAST.CDS.1196.
- Isopentenyldiphosphate + ditrans,tricis-Hexaprenyl diphosphate => PPi + H+ + ditrans,tetracis-Heptaprenyl diphosphate in the cytosol. ditrans,tricis-hexaprenyl-diphosphate:isopentenyl-diphosphatehexaprenylcistransferase (EC 2.5.1.-, 2.5.1.31), encoded by bin25_IDBA_re-assembly_contigs.fa_assembly.RAST.CDS.1196_mRNA and bin25_IDBA_re-assembly_contigs.fa_assembly.RAST.CDS.1196.
- Isopentenyldiphosphate + ditrans,tetracis-Heptaprenyl diphosphate => PPi + H+ + ditrans,pentacis-Octaprenyl diphosphate in the cytosol. ditrans,tetracis-heptaprenyl-diphosphate:isopentenyl-diphosphateheptaprenylcistransferase (EC 2.5.1.-, 2.5.1.31), encoded by bin25_IDBA_re-assembly_contigs.fa_assembly.RAST.CDS.1196_mRNA and bin25_IDBA_re-assembly_contigs.fa_assembly.RAST.CDS.1196.
- Isopentenyldiphosphate + ditrans,pentacis-Octaprenyl diphosphate => PPi + H+ + ditrans,hexacis-Nonaprenyl diphosphate in the cytosol. ditrans,pentacis-octaprenyl-diphosphate:isopentenyl-diphosphateoctaprenylcistransferase (EC 2.5.1.-, 2.5.1.31), encoded by bin25_IDBA_re-assembly_contigs.fa_assembly.RAST.CDS.1196_mRNA and bin25_IDBA_re-assembly_contigs.fa_assembly.RAST.CDS.1196.
- Isopentenyldiphosphate + ditrans,hexacis-Nonaprenyl diphosphate => PPi + H+ + all trans Decaprenyl diphosphate in the cytosol. ditrans,hexacis-nonaprenyl-diphosphate:isopentenyl-diphosphatenonaprenylcistransferase (EC 2.5.1.-, 2.5.1.31), encoded by bin25_IDBA_re-assembly_contigs.fa_assembly.RAST.CDS.1196_mRNA and bin25_IDBA_re-assembly_contigs.fa_assembly.RAST.CDS.1196.
- Isopentenyldiphosphate + all trans Decaprenyl diphosphate => PPi + H+ + Bactoprenyl diphosphate in the cytosol. di-trans,poly-cis-decaprenyl-diphosphate:isopentenyl-diphosphate undecaprenylcistransferase (EC 2.5.1.-, 2.5.1.31), encoded by bin25_IDBA_re-assembly_contigs.fa_assembly.RAST.CDS.1196_mRNA and bin25_IDBA_re-assembly_contigs.fa_assembly.RAST.CDS.1196.
- H2O + 5-Hydroxyisourate => CO2 + H+ + (R)-Allantoin in the cytosol. rxn04132, no gene assigned.
- H2O + 5-Hydroxyisourate => CO2 + H+ + Allantoin in the cytosol. rxn04133, no gene assigned.
- NH3 + Glyoxalate => H2O + Iminoglycine in the cytosol. RXN-13329, no gene assigned.
- S-Adenosyl-L-methionine + Putrescine => CO2 + 5-Methylthioadenosine + Spermidine in the cytosol. Spermidine synthase, no gene assigned.
- Butyryl-CoA => Isobutyryl-CoA in the cytosol. 2-Methylpropanoyl-CoA CoA-carbonylmutase (EC 5.4.99.13), no gene assigned.
- Isopentenyldiphosphate + all-trans-Heptaprenyl diphosphate => Farnesylfarnesylgeraniol + PPi + H+ in the cytosol. rxn12008 (EC 2.5.1.-), no gene assigned.
- 2 Phosphatidylglycerol dioctadecanoyl => Glycerol + Stearoylcardiolipin (B. subtilis) in the cytosol. stearoyl-cardiolipin synthase, no gene assigned.
- CoproporphyrinogenIII + 2 O2 + 2 H+ => 2 CO2 + 2 H2O2 + ProtoporphyrinogenIX in the cytosol. coproporphyrinogen oxidase, no gene assigned.
- NH3 + UMP => H2O + CMP + H+ in the cytosol. dCMP deaminase (CMP) (EC 3.5.4.12), no gene assigned.